One subsystem of 1310.8 (emmamglass/PATHGENN), a genome-scale metabolic model of Streptococcus sobrinus: 14 reactions and 10 genes.
The model file names no subsystems; reactions are grouped by the subsystem or pathway that their identifiers have in BiGG, VMH, KEGG or MetaCyc, so a group may be only a fragment of its pathway.
Identifiers like lcn:C270_04450 are KEGG genes, often of other species, which seem to stand in for this genome's matching genes.

1. 5-Formyltetrahydrofolate Cyclo-Ligase, EC 6.3.3.2
   5-Formyltetrahydrofolate + ATP => ADP + Phosphate + 5-10-Methenyltetrahydrofolate  (cytosol)
   Genes: lcn:C270_04450 or rum:CK1_06990 or ssob:DK181_10070

2. N2-Formyl-N1-(5-phospho-D-ribosyl)glycinamide formyltransferase, EC 2.1.2.2
   N-Formyl-GAR + 2 H+ + Tetrahydrofolate <=> 5-10-Methenyltetrahydrofolate + GAR + H2O  (cytosol)
   Genes: ssob:DK181_00310

3. Methenyltetrahydrofolate Cyclohydrolase, EC 3.5.4.9
   H+ + 10-Formyltetrahydrofolate <=> H2O + 5-10-Methenyltetrahydrofolate  (cytosol)
   Genes: ssob:DK181_08045

4. Methylenetetrahydrofolate Dehydrogenase (Nadp+), EC 1.5.1.5
   NADPH + 5-10-Methenyltetrahydrofolate <=> NADP + 5-10-Methylenetetrahydrofolate  (cytosol)
   Genes: ssob:DK181_08045

5. 5-Methyltetrahydrofolate:Nad+ Oxidoreductase, EC 1.5.1.20
   NADH + H+ + 5-10-Methylenetetrahydrofolate <=> 5-Methyltetrahydrofolate + NAD  (cytosol)
   Genes: sags:SaSA20_1663

6. 5,10-methylenetetrahydrofolate reductase (FADH)-(NADP), EC 1.5.1.20
   NADPH + H+ + 5-10-Methylenetetrahydrofolate <=> NADP + 5-Methyltetrahydrofolate  (cytosol)
   Genes: sags:SaSA20_1663

7. 10-Formyltetrahydrofolate:L-methionyl-tRNA N-formyltransferase, EC 2.1.2.9
   L-Methionyl-tRNA + 10-Formyltetrahydrofolate <=> N-Formylmethionyl-tRNA + H+ + Tetrahydrofolate  (cytosol)
   Genes: ssob:DK181_08910 or eat:EAT1b_2867

8. Formate--Tetrahydrofolate Ligase, EC 6.3.4.3
   ATP + Formate + Tetrahydrofolate <=> ADP + Phosphate + 10-Formyltetrahydrofolate  (cytosol)
   Genes: ssob:DK181_06190

9. 5,6,7,8-Tetrahydrofolate:Nadp+ Oxidoreductase, EC 1.5.1.3
   Folate + 2 NADPH + 2 H+ <=> 2 NADP + Tetrahydrofolate  (cytosol)
   Genes: ssob:DK181_05740

10. 5,6,7,8-tetrahydrofolate:NADP+ oxidoreductase, EC 1.5.1.3
   NADP + Tetrahydrofolate <=> NADPH + H+ + Dihydrofolate  (cytosol)
   Genes: ssob:DK181_05740

11. Dihydrofolate:NAD+ oxidoreductase, EC 1.5.1.3
   NAD + Dihydrofolate <=> NADH + H+ + Folate  (cytosol)
   Genes: ssob:DK181_05740

12. 5,6,7,8-Tetrahydrofolate:NAD+ oxidoreductase, EC 1.5.1.3
   2 NAD + Tetrahydrofolate <=> 2 NADH + 2 H+ + Folate  (cytosol)
   Genes: ssob:DK181_05740

13. Dihydrofolate:NADP+ oxidoreductase, EC 1.5.1.3
   NADP + Dihydrofolate <=> NADPH + H+ + Folate  (cytosol)
   Genes: ssob:DK181_05740

14. 5,6,7,8-Tetrahydrofolate:NAD+ oxidoreductase, EC 1.5.1.3
   NADH + H+ + Dihydrofolate <=> NAD + Tetrahydrofolate  (cytosol)
   Genes: ssob:DK181_05740

Genes: ssob:DK181_08910, eat:EAT1b_2867, ssob:DK181_00310, lcn:C270_04450, rum:CK1_06990, ssob:DK181_10070, sags:SaSA20_1663, ssob:DK181_08045, ssob:DK181_06190, ssob:DK181_05740

Subsystem: One carbon pool by folate